Rectum.out.p_ctg.gfa.seq.fa.len.circular.fa.122 (ParkinsonLab/ChickenGIT_modeling): putrescine degradation I
Organism: an organism or community that the file does not name
3 reactions and 1 gene.

1. 3-aminopropanal:NAD+ oxidoreductase (rxn00653_c0), EC 1.2.1.19, 1.5.1.35
   2 H+ + NADH + beta-Alanine <=> H2O + NAD + 3-Aminopropanal  (cytosol)
   Genes: Rectum_out_p_ctg_gfa_seq_fa_len_circular_1019303_1017876

2. 4-aminobutanal:NAD+ 1-oxidoreductase (rxn01851_c0), EC 1.2.1.19, 1.5.1.35
   H2O + NAD + 4-Aminobutanal => 2 H+ + NADH + GABA  (cytosol)
   Genes: Rectum_out_p_ctg_gfa_seq_fa_len_circular_1019303_1017876

3. 1-pyrroline dehydrogenase (rxn13788_c0), EC 1.2.1.19, 1.5.1.35
   2 H2O + NAD + 1-Pyrroline => 2 H+ + NADH + GABA  (cytosol)
   Genes: Rectum_out_p_ctg_gfa_seq_fa_len_circular_1019303_1017876